FNEF8-bin_25_2_model_KBase_model (celawson87/reverseEcology): Glycerophospholipid metabolism
Organism: an organism or community that the file does not name
9 reactions and 7 genes.
The model file names no subsystems; reactions are grouped by the subsystem or pathway that their identifiers have in BiGG, VMH, KEGG or MetaCyc, so a group may be only a fragment of its pathway.

reaction | equation | compartment | EC | gene rule | PMID
rxn00758_c0: sn-Glycero-3-phosphocholine glycerophosphohydrolase | H2O + Glycerophosphocholine -> H+ + Glycerol-3-phosphate + Choline | cytosol_0 | 3.1.4.2, 3.1.4.46 | FNEF8-bin_25_2.CDS.9088 | -
rxn00612_c0: sn-Glycerol-3-phosphate:NADP+ 2-oxidoreductase | NADP + Glycerol-3-phosphate <-> NADPH + H+ + Glycerone-phosphate | cytosol_0 | 1.1.1.94 | ((FNEF8-bin_25_2.CDS.9751)) or ((FNEF8-bin_25_2.CDS.9751)) | -
rxn00611_c0: sn-Glycerol-3-phosphate:NAD+ 2-oxidoreductase | NAD + Glycerol-3-phosphate <-> NADH + H+ + Glycerone-phosphate | cytosol_0 | 1.1.1.8, 1.1.1.94 | ((FNEF8-bin_25_2.CDS.9751)) or ((FNEF8-bin_25_2.CDS.9751)) | -
rxn00616_c0: sn-Glycerol-3-phosphate:(acceptor) 2-oxidoreductase | FAD + H+ + Glycerol-3-phosphate <-> Glycerone-phosphate + FADH2 | cytosol_0 | 1.1.5.3, 1.1.99.5 | FNEF8-bin_25_2.CDS.7833 | -
rxn06098_c0: Phosphatidylcholine:sterol O-acyltransferase | Sterol + Lecithin <-> 2-Lysolecithin + Steryl ester | cytosol_0 | 2.3.1.43 | FNEF8-bin_25_2.CDS.8435 | -
rxn01479_c0: CTP:ethanolamine-phosphate cytidylyltransferase | CTP + Phosphoethanolamine <-> PPi + CDPethanolamine | cytosol_0 | 2.7.7.14 | FNEF8-bin_25_2.CDS.8652 | -
rxn01073_c0: sn-Glycero-3-phosphoethanolamine glycerophosphohydrolase | H2O + Glycerophosphoethanolamine -> H+ + Glycerol-3-phosphate + Aminoethanol | cytosol_0 | 3.1.4.2, 3.1.4.46 | FNEF8-bin_25_2.CDS.9088 | -
rxn00539_c0: ethanolamine ammonia lyase acetaldehyde forming | Aminoethanol -> NH3 + Acetaldehyde | cytosol_0 | 4.3.1.7 | FNEF8-bin_25_2.CDS.7930 | -
rxn03114_c0: Geranylgeranyl diphosphate sn 3 O geranylgeranylglycerol 1 phosphate geranylgeranyltransferase | Geranylgeranyl diphosphate + sn-3-O-(Geranylgeranyl)glycerol 1-phosphate <-> PPi + H+ + 2,3-Bis-O-(geranylgeranyl)glycerol 1-phosphate | cytosol_0 | 2.5.1.42 | FNEF8-bin_25_2.CDS.5400 | -